Lactobacillus fermentum strain 103 (Tjmoutinho/Lactobacillus): genome-scale metabolic model of Limosilactobacillus fermentum
File 1613.167.xml in the GitHub repository Tjmoutinho/Lactobacillus.

The model has 1032 reactions, 1134 metabolites and 522 genes. Metabolites by compartment: cytosol 1060, extracellular 74.
The model file names no subsystems; reactions are grouped by the subsystem or pathway that their identifiers have in BiGG, VMH, KEGG or MetaCyc, so a group may be only a fragment of its pathway.

Subsystems (reactions, genes):
- Reactions with no subsystem: 281, 215
- Transport: 80, 56
- Exchange and demand reactions: 75, 0
- Purine metabolism: 44, 43
- Pyrimidine metabolism: 42, 41
- Arginine and proline metabolism: 26, 22
- Glycine, serine and threonine metabolism: 22, 30
- Glycolysis / Gluconeogenesis: 18, 35
- Fatty acid biosynthesis: 18, 4
- Porphyrin and chlorophyll metabolism: 16, 2
- Galactose metabolism: 15, 10
- Histidine metabolism: 15, 17
- Pentose phosphate pathway: 15, 21
- Fatty acid elongation: 14, 3
- Cysteine and methionine metabolism: 14, 18
- Alanine, aspartate and glutamate metabolism: 12, 15
- Pantothenate and CoA biosynthesis: 11, 7
- Folate biosynthesis: 10, 6
- Biosynthesis of unsaturated fatty acids: 10, 1
- One carbon pool by folate: 10, 6
- Ubiquinone and other terpenoid-quinone biosynthesis: 10, 8
- Glycerophospholipid metabolism: 9, 8
- Terpenoid backbone biosynthesis: 9, 8
- Propanoate metabolism: 8, 12
- Primary bile acid biosynthesis: 8, 5
- Riboflavin metabolism: 8, 6
- Pentose and glucuronate interconversions: 8, 14
- Thiamine metabolism: 8, 10
- Amino sugar and nucleotide sugar metabolism: 8, 7
- Pyruvate metabolism: 8, 16
- Nicotinate and nicotinamide metabolism: 8, 8
- Peptidoglycan biosynthesis: 7, 5
- Lysine biosynthesis: 7, 4
- Vitamin B6 metabolism: 7, 5
- Naphthalene degradation: 7, 6
- Anthocyanin biosynthesis: 6, 1
- Valine, leucine and isoleucine degradation: 6, 4
- Starch and sucrose metabolism: 5, 3
- Phenylalanine, tyrosine and tryptophan biosynthesis: 5, 5
- Fructose and mannose metabolism: 5, 6
- Glutathione metabolism: 4, 7
- Phenylalanine metabolism: 4, 5
- Streptomycin biosynthesis: 4, 5
- Atrazine degradation: 4, 3
- Geraniol degradation: 4, 2
- Retinol metabolism: 4, 6
- Glyoxylate and dicarboxylate metabolism: 4, 3
- Citrate cycle (TCA cycle): 3, 2
- alpha-Linolenic acid metabolism: 3, 1
- Glycerolipid metabolism: 3, 7
- Taurine and hypotaurine metabolism: 3, 3
- Fatty Acid Degradation: 3, 7
- Lysine degradation: 3, 2
- Butanoate metabolism: 3, 3
- superpathway of chorismate metabolism: 3, 1
- Drug metabolism - cytochrome P450: 3, 5
- Carbon fixation in photosynthetic organisms: 3, 4
- Tryptophan metabolism: 3, 2
- D-Glutamine and D-glutamate metabolism: 3, 3
- Benzoate degradation: 2, 2
- Limonene and pinene degradation: 2, 1
- Methane metabolism: 2, 3
- Ascorbate and aldarate metabolism: 2, 2
- Inositol phosphate metabolism: 2, 1
- Steroid biosynthesis: 2, 1
- Ether lipid metabolism: 2, 1
- Polycyclic aromatic hydrocarbon degradation: 2, 1
- Chloroalkane and chloroalkene degradation: 2, 5
- D-Alanine metabolism: 2, 2
- Carotenoid biosynthesis: 2, 3
- Zeatin biosynthesis: 2, 1
- Drug metabolism - other enzymes: 2, 2
- S-adenosyl-L-methionine cycle I: 1, 1
- superpathway of purines degradation in plants: 1, 1
- homospermidine biosynthesis: 1, 1
- (aminomethyl)phosphonate degradation: 1, 1
- Tropane, piperidine and pyridine alkaloid biosynthesis: 1, 1
- Phosphonate and phosphinate metabolism: 1, 1
- 2-deoxy-D-glucose 6-phosphate degradation: 1, 1
- pyruvate fermentation to opines: 1, 1
- L-proline biosynthesis II (from arginine): 1, 1
- fructan biosynthesis: 1, 2
- citrate lyase activation: 1, 1
- Clavulanic acid biosynthesis: 1, 2
- Aminobenzoate degradation: 1, 1
- acetyl-CoA fermentation to butanoate II: 1, 1
- Synthesis and degradation of ketone bodies: 1, 1
- 1,3-propanediol biosynthesis (engineered): 1, 1
- Lipoic acid metabolism: 1, 3
- succinoglycan biosynthesis: 1, 1
- Flavone and flavonol biosynthesis: 1, 1
- rubber biosynthesis: 1, 1
- beta-Alanine metabolism: 1, 1
- Nitrogen metabolism: 1, 1
- sophoraflavanone G biosynthesis: 1, 1
- heterolactic fermentation: 1, 1
- ATP biosynthesis: 1, 5
- Lipopolysaccharide biosynthesis: 1, 1
- superpathway of methylglyoxal degradation: 1, 3
- aerobic respiration I (cytochrome c): 1, 1
- dibenzothiophene desulfurization: 1, 1
- Toluene degradation: 1, 1
- Cyanoamino acid metabolism: 1, 1
- Metabolism of xenobiotics by cytochrome P450: 1, 5
- Glycosphingolipid biosynthesis - ganglio series: 1, 1
- L-methionine salvage from L-homocysteine: 1, 1
- L-lysine biosynthesis V: 1, 1
- Sesquiterpenoid and triterpenoid biosynthesis: 1, 2
- Styrene degradation: 1, 1
- C5-Branched dibasic acid metabolism: 1, 1
- Tyrosine metabolism: 1, 5
- sedoheptulose bisphosphate bypass: 1, 2
- Polyketide sugar unit biosynthesis: 1, 1
- pentose phosphate pathway (oxidative branch) I: 1, 1
- 2'-deoxymugineic acid phytosiderophore biosynthesis: 1, 1
- L-isoleucine degradation I: 1, 0
- poly(ribitol phosphate) wall teichoic acid biosynthesis I (B. subtilis): 1, 0
- L-leucine degradation I: 1, 0
- enterobacterial common antigen biosynthesis: 1, 0

Biomass reaction GramPositiveBiomass auto biomass: 41.2914 ATP + 0.00793966 NAD + 0.00793966 NADP + 0.00793966 CoA + 0.00793966 FAD + 0.00793966 Pyridoxal phosphate + 0.00793966 S-Adenosyl-L-methionine + 0.261005 L-Glutamate + 0.00793966 Heme + 0.00793966 Mn2+ + 0.409331 Glycine + 0.00793966 Zn2+ + 0.267561 L-Alanine + 0.0424026 GTP + 0.323695 L-Lysine + 0.148326 L-Aspartate + 0.00793966 GSH + 0.00793966 Sulfate + 0.193398 L-Arginine + 0.0261242 CTP + 0.261005 L-Glutamine + 0.216753 L-Serine + 0.00793966 TPP + 0.00793966 Cu2+ + 0.113498 L-Methionine + 0.0282247 UTP + 0.00793966 Ca2+ + 0.0544956 L-Tryptophan + 0.176189 L-Phenylalanine + 41.257 H+ + 0.11104 L-Tyrosine + 0.056954 L-Cysteine + 0.00793966 Tetrahydrofolate + 0.00793966 Cl- + 0.34746 L-Leucine + 0.0129662 dATP + 0.00793966 Putrescine + 0.0819482 L-Histidine + 0.161028 L-Proline + 0.148326 L-Asparagine + 0.00793966 Co2+ + 0.307716 L-Valine + 0.186842 L-Threonine + 0.00793966 Calomide + 0.00793966 10-Formyltetrahydrofolate + 0.00793966 K+ + 0.00793966 Riboflavin + 0.0139067 dGTP + 0.00793966 Mg + 0.00793966 Spermidine + 0.270429 L-Isoleucine + 0.00793966 5-Methyltetrahydrofolate + 0.0139067 dCTP + 0.0129662 TTP + 0.00793966 Siroheme + 0.00180606 Bactoprenyl diphosphate + 0.00793966 Fe2+ + 0.00793966 fe3 + 0.00180606 tcam + 0.00793966 ACP + 0.00793966 2-Demethylmenaquinone 8 + 0.00793966 Menaquinone 8 + 0.00858713 phosphatidylethanolamine dioctadecanoyl + 0.00858713 Phosphatidylglycerol dioctadecanoyl + 0.00793966 Ubiquinone-8 + 0.00180606 Peptidoglycan polymer (n subunits) + 0.00180606 glycerol teichoic acid (n=45), linked, unsubstituted + 0.00180606 glycerol teichoic acid (n=45), linked, D-ala substituted + 0.00180606 glycerol teichoic acid (n=45), linked, glucose substituted + 0.00858713 Diisoheptadecanoylphosphatidylethanolamine + 0.00858713 Dianteisoheptadecanoylphosphatidylethanolamine + 0.00858713 Diisoheptadecanoylphosphatidylglycerol + 0.00858713 Dianteisoheptadecanoylphosphatidylglycerol + 0.00180606 Stearoyllipoteichoic acid (n=24), linked, unsubstituted + 0.00180606 Isoheptadecanoyllipoteichoic acid (n=24), linked, unsubstituted + 0.00180606 Anteisoheptadecanoyllipoteichoic acid (n=24), linked, unsubstituted + 0.00180606 Stearoyllipoteichoic acid (n=24), linked, glucose substituted + 0.00180606 Isoheptadecanoyllipoteichoic acid (n=24), linked, glucose substituted + 0.00180606 Anteisoheptadecanoyllipoteichoic acid (n=24), linked, glucose substituted + 0.00180606 Stearoyllipoteichoic acid (n=24), linked, N-acetyl-D-glucosamine + 0.00180606 Isoheptadecanoyllipoteichoic acid (n=24), linked, N-acetyl-D-glucosamine + 0.00180606 Anteisoheptadecanoyllipoteichoic acid (n=24), linked, N-acetyl-D-glucosamine + 0.00180606 Stearoyllipoteichoic acid (n=24), linked, D-alanine substituted + 0.00180606 Isoheptadecanoyllipoteichoic acid (n=24), linked, D-alanine substituted + 0.00180606 Anteisoheptadecanoyllipoteichoic acid (n=24), linked, D-alanine substituted + 0.00858713 Stearoylcardiolipin (B. subtilis) + 0.00858713 Isoheptadecanoylcardiolipin (B. subtilis) + 0.00858713 Anteisoheptadecanoylcardiolipin (B. subtilis) + Protein biosynthesis + DNA replication + RNA transcription => 45.354 H2O + 41.257 ADP + 41.2491 Phosphate + 0.184892 PPi + 0.00793966 Dimethylbenzimidazole + 0.00793966 Cobinamide + Biomass + 0.00793966 apo-ACP + 0.00722423 Peptidoglycan polymer (n-1 subunits)